TCA cycle VIII (Chlamydia) in an organism or community that the file does not name
Subsystem of output (mishakula-group/BioEMMA_article), a genome-scale metabolic model of an organism or community that the file does not name. It holds 17 reactions and 18 genes.

- NAD + L-Malate <-> H+ + NADH + Oxaloacetate in the cytosol. (S)-malate:NAD+ oxidoreductase (EC 1.1.1.37), encoded by GJPNBCKF_03447.
- 2-Oxoglutarate + L-Aspartate <-> L-Glutamate + Oxaloacetate in the cytosol. L-Aspartate:2-oxoglutarate aminotransferase (EC 2.6.1.1), encoded by GJPNBCKF_00475 or GJPNBCKF_01743.
- 2-Oxoglutarate + L-Phenylalanine <-> L-Glutamate + Phenylpyruvate in the cytosol. L-Phenylalanine:2-oxoglutarate aminotransferase (EC 2.6.1.1, 2.6.1.57, 2.6.1.27), encoded by GJPNBCKF_00475 or GJPNBCKF_01743.
- 2-Oxoglutarate + L-Tyrosine <-> L-Glutamate + p-hydroxyphenylpyruvate in the cytosol. L-Tyrosine:2-oxoglutarate aminotransferase (EC 2.6.1.1), encoded by GJPNBCKF_00475 or GJPNBCKF_01743.
- 2-Oxoglutarate + L-Cysteine <-> L-Glutamate + Mercaptopyruvate in the cytosol. L-Cysteine:2-oxoglutarate aminotransferase (EC 2.6.1.1), encoded by GJPNBCKF_00475 or GJPNBCKF_01743.
- 2-Oxoglutarate + L-Cysteate <-> L-Glutamate + 3-Sulfopyruvate in the cytosol. L-Cysteate:2-oxoglutarate aminotransferase (EC 2.6.1.1), encoded by GJPNBCKF_00475 or GJPNBCKF_01743.
- 2-Oxoglutarate + 3-Sulfinoalanine <-> L-Glutamate + 3-Sulfinopyruvate in the cytosol. 3-Sulfino-L-alanine:2-oxoglutarate aminotransferase (EC 2.6.1.1), encoded by GJPNBCKF_00475 or GJPNBCKF_01743.
- 2-Oxoglutarate + (2S,4R)-2-amino-4-hydroxypentanedioate <-> L-Glutamate + (2R)-2-hydroxy-4-oxopentanedioate in the cytosol. L-erythro-4-Hydroxyglutamate:2-oxoglutarate aminotransferase (EC 2.6.1.1), encoded by GJPNBCKF_00475 or GJPNBCKF_00969 or GJPNBCKF_01743 or GJPNBCKF_01933.
- L-Malate <-> H2O + Fumarate in the cytosol. (S)-malate hydro-lyase (fumarate-forming) (EC 4.2.1.2), encoded by GJPNBCKF_00381 or GJPNBCKF_00382 or GJPNBCKF_01814 or GJPNBCKF_01832 or GJPNBCKF_02395.
- Fumarate + Menaquinol 8 -> Succinate + Menaquinone 8 in the cytosol. fumarate reductase (EC 1.3.5.1), encoded by GJPNBCKF_01846 and GJPNBCKF_01847 and (GJPNBCKF_01849 or GJPNBCKF_03647 or GJPNBCKF_03648).
- ATP + CoA + Succinate <-> Phosphate + ADP + Succinyl-CoA in the cytosol. Succinate:CoA ligase (ADP-forming) (EC 6.2.1.5), encoded by GJPNBCKF_03643 and GJPNBCKF_03644.
- Succinate + Ubiquinone-8 -> Fumarate + Ubiquinol-8 in the cytosol. fumarate reductase complex (i.e. FRD, involved in anaerobic respiration, repressed in aerobic respiration) (EC 1.3.5.1), encoded by (GJPNBCKF_01293 or GJPNBCKF_01849 or GJPNBCKF_03647 or GJPNBCKF_03648) and GJPNBCKF_01846 and GJPNBCKF_01847.
- Fumarate + 2-Demethylmenaquinol 8 -> Succinate + 2-Demethylmenaquinone 8 in the cytosol. fumarate reductase (EC 1.3.5.1), encoded by GJPNBCKF_01846 and GJPNBCKF_01847 and (GJPNBCKF_01849 or GJPNBCKF_03647 or GJPNBCKF_03648).
- Succinate + Ubiquinone-6 -> Fumarate + Ubiquinol-6 in the cytosol. Succinic dehydrogenase (EC 1.3.5.1), encoded by (GJPNBCKF_01293 or GJPNBCKF_01849 or GJPNBCKF_03647 or GJPNBCKF_03648) and GJPNBCKF_01846 and GJPNBCKF_01847.
- Fumarate [cytosol] + mql7 [extracellular space] <-> Succinate [cytosol] + Menaquinone 7 [extracellular space]. succinate dehydrogenase (menaquinol 7:0 proton) (EC 1.3.5.1), encoded by GJPNBCKF_01846 and GJPNBCKF_01847 and (GJPNBCKF_01849 or GJPNBCKF_03647 or GJPNBCKF_03648).
- Fumarate [cytosol] + methymenaquinol 7 [extracellular space] -> Succinate [cytosol] + methylmenaquinone 7 [extracellular space]. succinate dehydrogenase (methylmenaquinol 7: 0proton) (EC 1.3.5.1), encoded by GJPNBCKF_01846 and GJPNBCKF_01847 and (GJPNBCKF_01849 or GJPNBCKF_03647 or GJPNBCKF_03648).
- H+ + ATP + CoA + Itaconate <-> Phosphate + ADP + Itaconyl-CoA in the cytosol. Itaconate:CoA ligase (ADP-forming) (EC 6.2.1.5), encoded by GJPNBCKF_03643 and GJPNBCKF_03644.

Genes: GJPNBCKF_03447, GJPNBCKF_00475, GJPNBCKF_01743, GJPNBCKF_03643, GJPNBCKF_03644, GJPNBCKF_00381, GJPNBCKF_00382, GJPNBCKF_01814, GJPNBCKF_01832, GJPNBCKF_02395, GJPNBCKF_01846, GJPNBCKF_01847, GJPNBCKF_01849, GJPNBCKF_03647, GJPNBCKF_03648, GJPNBCKF_01293, GJPNBCKF_00969, GJPNBCKF_01933